Thiamine metabolism in Saccharomyces cerevisiae S288C
Subsystem of cerevisiaeMod2accoa (notblank/Sacaromises-B-and-C), a genome-scale metabolic model of Saccharomyces cerevisiae S288C. It holds 9 reactions and 2 genes.
The model file names no subsystems; reactions are grouped by the subsystem or pathway that their identifiers have in BiGG, VMH, KEGG or MetaCyc, so a group may be only a fragment of its pathway.

1. 4 amino 5 hydroxymethyl 2 methylpyrimidine synthetase (AHMMPS)
   5-amino-1-(5-phospho-D-ribosyl)imidazole + 2 H+ => 4-Amino-5-hydroxymethyl-2-methylpyrimidine + Glycolaldehyde + Phosphate  (cytosol)

2. Thiamin diphosphatase  extracellular (THMDPe), EC 3.1.3.2
   2 H2O + Thiamine diphosphate => H+ + 2 Phosphate + Thiamin  (extracellular space)
   Genes: PHO3

3. Thiamin phosphatase (THMP), EC 3.1.3.2
   H2O + Thiamin monophosphate => Phosphate + Thiamin  (cytosol)

4. Thiamine diphosphokinase (TMDPK), EC 2.7.6.2
   ATP + Thiamin => AMP + H+ + Thiamine diphosphate  (cytosol)
   Genes: THI80

5. Thiamine diphosphate kinase (TMDPPK), EC 2.7.4.15, 2.7.6.2
   ATP + Thiamine diphosphate => ADP + Thiamin triphosphate  (cytosol)
   Genes: THI80

6. Thiaminase (TMN), EC 3.5.99.2
   H2O + Thiamin => 4-Amino-5-hydroxymethyl-2-methylpyrimidine + 4-Methyl-5-(2-hydroxyethyl)-thiazole + H+  (cytosol)

7. Thiamin phosphatase  extracellular (THMPe), EC 3.1.3.2
   H2O + Thiamin monophosphate => Phosphate + Thiamin  (extracellular space)
   Genes: PHO3

8. Thiazole phosphate synthesis  xylulose 5 phosphate   yeast specific (THZPSN1_SC)
   O Acetyl L homoserine + L-Cysteine + Glycine + H+ + D-Xylulose 5-phosphate => 4-Aminobutanoate + 4-Methyl-5-(2-phosphoethyl)-thiazole + Acetate + CO2 + 3 H2O + Ammonium + Pyruvate  (cytosol)

9. Thiazole phosphate synthesis  ribose 5 phosphate   yeast specifc (THZPSN2_SC)
   O Acetyl L homoserine + L-Cysteine + Glycine + H+ + Alpha-D-Ribose 5-phosphate => 4-Aminobutanoate + 4-Methyl-5-(2-phosphoethyl)-thiazole + Acetate + CO2 + 3 H2O + Ammonium + Pyruvate  (cytosol)